Pathway: Other glycan degradation - Klebsiella michiganensis KCTC 1686
KEGG pathway kox00511
Organism: Klebsiella michiganensis KCTC 1686 (Prokaryotes > Bacteria > Enterobacteria > Klebsiella)
The steps and any description are KEGG's general ones. This genome's genes are matched to them by orthology.
Class: Metabolism > Glycan biosynthesis and metabolism

[Genes]
- lacZ (KOX_21415): beta-D-galactosidase [K01190; EC 3.2.1.23]
- ebgA (KOX_03235): cryptic beta-D-galactosidase subunit alpha [K12111; EC 3.2.1.23]
- ebgC (KOX_03240): cryptic beta-D-galactosidase subunit beta [K12112]
